Pathway: D-Amino acid metabolism - Cutibacterium acnes KPA171202
KEGG pathway pac00470
Organism: Cutibacterium acnes KPA171202 (Prokaryotes > Bacteria > Actinomycetota > Cutibacterium)
Projected from a reference pathway through KEGG orthologs, so not all of it need apply to this organism.
Class: Metabolism > Metabolism of other amino acids

Reactions
* D-Ornithine <=> (2R,4S)-2,4-Diaminopentanoate (R02461, EC 5.4.3.5). Catalysed by D-ornithine 4,5-aminomutase subunit beta: PPA2280; D-ornithine 4,5-aminomutase subunit alpha: PPA2279.
* (2R,4S)-2,4-Diaminopentanoate <=> 2-Amino-4-oxopentanoic acid. (2R,4S)-2,4-Diaminopentanoate + H2O + NAD+ <=> 2-Amino-4-oxopentanoic acid + Ammonia + NADH + H+ (R04200, EC 1.4.1.12, 1.4.1.26). Catalysed by 2,4-diaminopentanoate dehydrogenase: PPA2276.
* (2R,4S)-2,4-Diaminopentanoate <=> 2-Amino-4-oxopentanoic acid. (2R,4S)-2,4-Diaminopentanoate + NADP+ + H2O <=> 2-Amino-4-oxopentanoic acid + NADPH + Ammonia + H+ (R04201, EC 1.4.1.12). Catalysed by 2,4-diaminopentanoate dehydrogenase: PPA2276.
* L-Alanine <=> D-Alanine (R00401, EC 5.1.1.1). Catalysed by alanine racemase: PPA2285.
* D-Alanine => D-Alanyl-D-alanine. ATP + 2 D-Alanine <=> ADP + Orthophosphate + D-Alanyl-D-alanine (R01150, EC 6.3.2.4). Catalysed by D-alanine-D-alanine ligase: PPA2338, PPA1359.
* D-Glutamine => D-Glutamate. D-Glutamine + H2O <=> D-Glutamate + Ammonia (R01579, EC 3.5.1.2). Catalysed by phosphoribosylformylglycinamidine synthase subunit PurQ / glutaminase: PPA1987.
* D-Glutamate => UDP-N-acetylmuramoyl-L-alanyl-D-glutamate. ATP + UDP-N-acetylmuramoyl-L-alanine + D-Glutamate <=> ADP + Orthophosphate + UDP-N-acetylmuramoyl-L-alanyl-D-glutamate (R02783, EC 6.3.2.9). Catalysed by UDP-N-acetylmuramoylalanine--D-glutamate ligase: PPA0756.
* L-Glutamate <=> D-Glutamate (R00260, EC 5.1.1.3). Catalysed by glutamate racemase: PPA1675.
* L-Ornithine <=> D-Ornithine (R00672, EC 5.1.1.12). Catalysed by ornithine racemase: PPA2282.
* D-Proline => 5-Aminopentanoate. 5-Aminopentanoate <=> D-Proline (R02825, EC 1.4.1.12). Catalysed by 2,4-diaminopentanoate dehydrogenase: PPA2276.
* LL-2,6-Diaminoheptanedioate <=> meso-2,6-Diaminoheptanedioate (R02735, EC 5.1.1.7). Catalysed by diaminopimelate epimerase: PPA1020.
* meso-2,6-Diaminoheptanedioate => L-Lysine. meso-2,6-Diaminoheptanedioate <=> L-Lysine + CO2 (R00451, EC 4.1.1.20). Catalysed by diaminopimelate decarboxylase: PPA1259.
* (2R,5S)-2,5-Diaminohexanoate => 2-Amino-5-oxohexanoate. (2R,5S)-2,5-Diaminohexanoate + H2O + NAD+ <=> 2-Amino-5-oxohexanoate + Ammonia + NADH + H+ (R04687, EC 1.4.1.12). Catalysed by 2,4-diaminopentanoate dehydrogenase: PPA2276.
* (2R,5S)-2,5-Diaminohexanoate => 2-Amino-5-oxohexanoate. (2R,5S)-2,5-Diaminohexanoate + H2O + NADP+ <=> 2-Amino-5-oxohexanoate + Ammonia + NADPH + H+ (R04688, EC 1.4.1.12). Catalysed by 2,4-diaminopentanoate dehydrogenase: PPA2276.

Compounds on the reference map, across all species
Pyruvate; L-Glutamate; 2-Oxoglutarate; Oxaloacetate; Glycine; L-Alanine; L-Lysine; L-Aspartate; L-Arginine; L-Glutamine; L-Serine; L-Methionine; L-Ornithine; L-Phenylalanine; Acetaldehyde; L-Cysteine; D-Alanine; Putrescine; L-Histidine; L-Proline; Phenylpyruvate; L-Threonine; D-Glutamate; D-Aspartate; 5-Aminopentanoate; 2,5-Dioxopentanoate; D-Ornithine; N-Acetyl-L-glutamate; LL-2,6-Diaminoheptanedioate; meso-2,6-Diaminoheptanedioate; UDP-N-acetylmuramoyl-L-alanyl-D-glutamate; D-Lysine; D-Serine; D-Proline; D-Arginine; D-Cysteine; D-Glutamine; D-Threonine; D-Methionine; D-Alanyl-D-alanine; 5-Amino-2-oxopentanoic acid; Hydroxyproline; 4-Methylthio-2-oxobutanoic acid; Bacitracin; Cadaverine; D-Lombricine; 5-Oxo-D-proline; D-Phenylalanine; N-Phospho-D-lombricine; 6-Amino-2-oxohexanoate; 2-Amino-4-oxopentanoic acid; cis-4-Hydroxy-D-proline; 1-Pyrroline-2-carboxylate; 5-Guanidino-2-oxopentanoate; 5-D-Glutamyl-D-glutamyl-peptide; (2R,4S)-2,4-Diaminopentanoate; O-D-Alanyl-poly(ribitol phosphate); 1-Pyrroline-4-hydroxy-2-carboxylate; D-Alanyl-alanyl-poly(glycerolphosphate); (2R,5S)-2,5-Diaminohexanoate; N-Acetyl-D-phenylalanine; 2-Amino-5-oxohexanoate; Linatine; 2-Oxo-4-hydroxy-5-aminovalerate; Pyrrole-2-carboxylate; D-Histidine; Staphylopine; (2S)-2-Amino-4-{[(1R)-1-carboxy-2-(1H-imidazol-4-yl)ethyl]amino}butanoate; N-Acetyl-D-glutamate

Related pathways
* Glycolysis / Gluconeogenesis; Citrate cycle (TCA cycle); Alanine, aspartate and glutamate metabolism; Glycine, serine and threonine metabolism; Cysteine and methionine metabolism; Lysine biosynthesis; Lysine degradation; Arginine and proline metabolism; Histidine metabolism; Phenylalanine metabolism; Peptidoglycan biosynthesis; Pyruvate metabolism
